One subsystem of akk_GCF_000020225.1 (Zhangjyfree/fast-mic-manuscript), a genome-scale metabolic model of an organism or community that the file does not name: 21 reactions and 4 genes.

1. L-Leucine:2-oxoglutarate aminotransferase, EC 2.6.1.42
   2-Oxoglutarate + L-Leucine <-> L-Glutamate + 4MOP  (cytosol)
   KEGG R01090; MetaNetX MNXR96229

2. L-Valine:2-oxoglutarate aminotransferase, EC 2.6.1.42
   2-Oxoglutarate + L-Valine <-> L-Glutamate + 3-Methyl-2-oxobutanoate  (cytosol)
   KEGG R01214; MetaNetX MNXR96230

3. L-Isoleucine:2-oxoglutarate aminotransferase, EC 2.6.1.42
   2-Oxoglutarate + L-Isoleucine <-> L-Glutamate + 3MOP  (cytosol)
   KEGG R02199; MetaNetX MNXR96228

4. (R)-2,3-Dihydroxy-3-methylbutanoate:NADP+ oxidoreductase (isomerizing), EC 1.1.1.86
   NADP + (2R)-2,3-dihydroxy-3-methylbutanoate <-> H+ + NADPH + (2S)-2-hydroxy-2-methyl-3-oxobutanoate  (cytosol)
   Genes: NC_010655_1_1180

5. (S)-2-Acetolactate pyruvate-lyase (carboxylating), EC 2.2.1.6
   TPP + (2S)-2-hydroxy-2-methyl-3-oxobutanoate <-> Pyruvate + 2-Hydroxyethyl-ThPP  (cytosol)
   Genes: NC_010655_1_1653

6. pyruvate:pyruvate acetaldehydetransferase (decarboxylating), EC 2.2.1.6
   H+ + 2 Pyruvate -> CO2 + ALCTT  (cytosol)
   Genes: NC_010655_1_1653
   KEGG R00006; MetaNetX MNXR106335

7. 2-Acetolactate pyruvate-lyase (carboxylating), EC 2.2.1.6
   ALCTT + TPP <-> Pyruvate + 2-Hydroxyethyl-ThPP  (cytosol)
   Genes: NC_010655_1_1653
   KEGG R03050; MetaNetX MNXR107912

8. pyruvate:thiamin diphosphate acetaldehydetransferase (decarboxylating), EC 2.2.1.6
   H+ + Pyruvate + TPP -> CO2 + 2-Hydroxyethyl-ThPP  (cytosol)
   Genes: NC_010655_1_1653 and NC_010655_1_889
   KEGG R00014; MetaNetX MNXR102428

9. (S)-2-Aceto-2-hydroxybutanoate pyruvate-lyase (carboxylating), EC 2.2.1.6
   2-Hydroxyethyl-ThPP + 2-Oxobutyrate <-> TPP + 2-Aceto-2-hydroxybutanoate  (cytosol)
   Genes: NC_010655_1_1653

10. (S)-2-Aceto-2-hydroxybutanoate:NADP+ oxidoreductase (isomerizing), EC 1.1.1.86
   2-Aceto-2-hydroxybutanoate <-> (R)-3-Hydroxy-3-methyl-2-oxopentanoate  (cytosol)
   Genes: NC_010655_1_1180

11. (R)-2,3-Dihydroxy-3-methylpentanoate:NADP+ oxidoreductase (isomerizing), EC 1.1.1.86
   NADP + 2,3-Dihydroxy-3-methylvalerate <-> H+ + NADPH + (R)-3-Hydroxy-3-methyl-2-oxopentanoate  (cytosol)
   Genes: NC_010655_1_1180

12. ketol-acid reductoisomerase (2-Acetolactate), EC 1.1.1.86
   H+ + NADPH + 2-Aceto-2-hydroxybutanoate <-> NADP + 2,3-Dihydroxy-3-methylvalerate  (cytosol)
   Genes: NC_010655_1_1180

13. (R)-2,3-Dihydroxy-3-methylpentanoate hydro-lyase, EC 4.2.1.9
   2,3-Dihydroxy-3-methylvalerate -> H2O + 3MOP  (cytosol)
   Genes: NC_010655_1_1115

14. dihydroxy-acid dehydratase (2,3-dihydroxy-3-methylpentanoate), EC 4.2.1.9
   2,3-Dihydroxy-3-methylvalerate -> H2O + (R)-2-Oxo-3-methylpentanoate  (cytosol)
   Genes: NC_010655_1_1115

15. pyruvate:2-oxobutanoate acetaldehydetransferase (decarboxylating), EC 2.2.1.6
   H+ + Pyruvate + 2-Oxobutyrate -> CO2 + 2-Aceto-2-hydroxybutanoate  (cytosol)
   Genes: NC_010655_1_1653

16. pyruvate:pyruvate acetaldehydetransferase (decarboxylating), EC 2.2.1.6
   H+ + 2 Pyruvate -> CO2 + (2S)-2-hydroxy-2-methyl-3-oxobutanoate  (cytosol)
   Genes: NC_010655_1_1653

17. (S)-2-Acetolactate methylmutase, EC 1.1.1.86
   (2S)-2-hydroxy-2-methyl-3-oxobutanoate <-> 2-Oxo-3-hydroxyisovalerate  (cytosol)
   Genes: NC_010655_1_1180

18. (R)-2,3-Dihydroxy-3-methylbutanoate:NADP+ oxidoreductase (isomerizing), EC 1.1.1.86
   NADP + 2,3-Dihydroxy-isovalerate <-> H+ + NADPH + 2-Oxo-3-hydroxyisovalerate  (cytosol)
   Genes: NC_010655_1_1180

19. 2,3-Dihydroxy-3-methylbutanoate:NADP+ oxidoreductase (isomerizing), EC 1.1.1.86
   H+ + ALCTT + NADPH -> NADP + 2,3-Dihydroxy-isovalerate  (cytosol)
   Genes: NC_010655_1_1180
   KEGG R03051; MetaNetX MNXR107913

20. 2,3-Dihydroxy-3-methylbutanoate hydro-lyase, EC 4.2.1.9
   2,3-Dihydroxy-isovalerate -> H2O + 3-Methyl-2-oxobutanoate  (cytosol)
   Genes: NC_010655_1_1115
   KEGG R01209; MetaNetX MNXR106867

21. (R)-2,3-Dihydroxy-3-methylbutanoate hydro-lyase, EC 4.2.1.9
   (2R)-2,3-dihydroxy-3-methylbutanoate -> H2O + 3-Methyl-2-oxobutanoate  (cytosol)
   Genes: NC_010655_1_1115

Subsystem: L-valine biosynthesis